Pentose phosphate pathway in an organism that the file does not name
Subsystem of halo_keggmodel_40 (Halo-GEM), a genome-scale metabolic model of an organism that the file does not name. It holds 25 reactions and 27 genes.

- alpha-D-Ribose 1-phosphate <-> D-Ribose 5-phosphate in the system. D-Ribose 1,5-phosphomutase (EC 5.4.2.2, 5.4.2.7), encoded by g0542 or g2889 or g2440. Included by getKEGGModelFromOrganism (using HMMs)
- ATP + D-Ribose 5-phosphate <-> AMP + 5-Phospho-alpha-D-ribose 1-diphosphate in the system. ATP:D-ribose-5-phosphate diphosphotransferase (EC 2.7.6.1), encoded by g3159. Included by getKEGGModelFromOrganism (using HMMs)
- D-Ribose 5-phosphate <-> D-Ribulose 5-phosphate in the system. D-ribose-5-phosphate aldose-ketose-isomerase (EC 5.3.1.6), encoded by g1947. Included by getKEGGModelFromOrganism (using HMMs)
- D-Ribulose 5-phosphate <-> D-Xylulose 5-phosphate in the system. D-Ribulose-5-phosphate 3-epimerase (EC 5.1.3.1), encoded by g3197. Included by getKEGGModelFromOrganism (using HMMs)
- D-Glyceraldehyde 3-phosphate + Sedoheptulose 7-phosphate <-> D-Ribose 5-phosphate + D-Xylulose 5-phosphate in the system. sedoheptulose-7-phosphate:D-glyceraldehyde-3-phosphate glycolaldehyde transferase (EC 2.2.1.1), encoded by g1982. Included by getKEGGModelFromOrganism (using HMMs)
- D-Glyceraldehyde 3-phosphate + beta-D-Fructose 6-phosphate <-> D-Xylulose 5-phosphate + D-Erythrose 4-phosphate in the system. beta-D-Fructose 6-phosphate:D-glyceraldehyde-3-phosphate glycolaldehyde transferase (EC 2.2.1.1), encoded by g1982. Included by getKEGGModelFromOrganism (using HMMs)
- D-Glyceraldehyde 3-phosphate + Sedoheptulose 7-phosphate <-> D-Erythrose 4-phosphate + beta-D-Fructose 6-phosphate in the system. sedoheptulose-7-phosphate:D-glyceraldehyde-3-phosphate glyceronetransferase (EC 2.2.1.2), encoded by g3263. Included by getKEGGModelFromOrganism (using HMMs)
- Diphosphate + beta-D-Fructose 6-phosphate <-> Orthophosphate + beta-D-Fructose 1,6-bisphosphate in the system. diphosphate:beta-D-fructose-6-phosphate 1-phosphotransferase (EC 2.7.1.90), encoded by g0074. Included by getKEGGModelFromOrganism (using HMMs)
- beta-D-Fructose 1,6-bisphosphate <-> Glycerone phosphate + D-Glyceraldehyde 3-phosphate in the system. beta-D-fructose-1,6-bisphosphate D-glyceraldehyde-3-phosphate-lyase (glycerone-phosphate-forming) (EC 4.1.2.13), encoded by g1977. Included by getKEGGModelFromOrganism (using HMMs)
- 2-Deoxy-D-ribose 5-phosphate <-> Acetaldehyde + D-Glyceraldehyde 3-phosphate in the system. 2-deoxy-D-ribose-5-phosphate acetaldehyde-lyase (D-glyceraldehyde-3-phosphate-forming) (EC 4.1.2.4), encoded by g2891. Included by getKEGGModelFromOrganism (using HMMs)
- 2-Dehydro-3-deoxy-6-phospho-D-gluconate <-> Pyruvate + D-Glyceraldehyde 3-phosphate in the system. 2-dehydro-3-deoxy-6-phospho-D-gluconate D-glyceraldehyde-3-phosphate-lyase (pyruvate-forming) (EC 4.1.2.14, 4.1.2.55), encoded by g3429. Included by getKEGGModelFromOrganism (using HMMs)
- ATP + beta-D-Fructose 6-phosphate <-> ADP + beta-D-Fructose 1,6-bisphosphate in the system. ATP:D-fructose-6-phosphate 1-phosphotransferase (EC 2.7.1.11), encoded by g0074. Included by getKEGGModelFromOrganism (using HMMs)
- alpha-D-Glucose 6-phosphate <-> beta-D-Fructose 6-phosphate in the system. alpha-D-Glucose 6-phosphate ketol-isomerase (EC 5.3.1.9), encoded by g3393 or g0457. Included by getKEGGModelFromOrganism (using HMMs)
- NAD+ + beta-D-Glucose <-> NADH + H+ + D-Glucono-1,5-lactone in the system. beta-D-Glucose:NAD+ 1-oxoreductase (EC 1.1.1.47), encoded by g0091 or g2736 or g3283 or g2512. Included by getKEGGModelFromOrganism (using HMMs)
- NADP+ + beta-D-Glucose <-> NADPH + H+ + D-Glucono-1,5-lactone in the system. beta-D-Glucose:NADP+ 1-oxoreductase (EC 1.1.1.47), encoded by g0091 or g2736 or g3283 or g2512. Included by getKEGGModelFromOrganism (using HMMs)
- D-Glucose + Ubiquinone <-> D-Glucono-1,5-lactone + Ubiquinol in the system. D-glucose:ubiquinone oxidoreductase (EC 1.1.5.2), encoded by g2799. Included by getKEGGModelFromOrganism (using HMMs)
- 2-Amino-2-deoxy-D-gluconate -> Ammonia + 2-Dehydro-3-deoxy-D-gluconate in the system. 2-amino-2-deoxy-D-gluconate ammonia-lyase (isomerizing; 2-dehydro-3-deoxy-D-gluconate-forming) (EC 4.3.1.9), encoded by g1295. Included by getKEGGModelFromOrganism (using HMMs)
- ATP + D-Gluconic acid <-> ADP + 6-Phospho-D-gluconate in the system. ATP:D-Gluconate 6-phosphotransferase (EC 2.7.1.12), encoded by g2982. Included by getKEGGModelFromOrganism (using HMMs)
- H2O + D-Glucono-1,5-lactone 6-phosphate <-> 6-Phospho-D-gluconate in the system. 6-Phospho-D-glucono-1,5-lactone lactonohydrolase (EC 3.1.1.31), encoded by g3428. Included by getKEGGModelFromOrganism (using HMMs)
- 6-Phospho-D-gluconate <-> H2O + 2-Dehydro-3-deoxy-6-phospho-D-gluconate in the system. 6-Phospho-D-gluconate hydro-lyase(2-dehydro-3-deoxy-6-phospho-D-gluconate-forming) (EC 4.2.1.12), encoded by g3434. Included by getKEGGModelFromOrganism (using HMMs)
- alpha-D-Glucose 6-phosphate <-> beta-D-Glucose 6-phosphate in the system. alpha-D-Glucose 6-phosphate ketol-isomerase (EC 5.1.3.15, 5.3.1.9), encoded by g3058 or g3393 or g0457. Included by getKEGGModelFromOrganism (using HMMs)
- NADP+ + beta-D-Glucose 6-phosphate <-> NADPH + H+ + D-Glucono-1,5-lactone 6-phosphate in the system. beta-D-glucose-6-phosphate:NADP+ 1-oxoreductase (EC 1.1.1.49, 1.1.1.363), encoded by g3427. Included by getKEGGModelFromOrganism (using HMMs)
- NAD+ + beta-D-Glucose 6-phosphate <-> NADH + H+ + D-Glucono-1,5-lactone 6-phosphate in the system. beta-D-glucose-6-phosphate:NAD+ 1-oxidoreductase (EC 1.1.1.363, 1.1.1.388), encoded by g3427. Included by getKEGGModelFromOrganism (using HMMs)
- 2-Deoxy-D-ribose 1-phosphate <-> 2-Deoxy-D-ribose 5-phosphate in the system. 2-deoxy-D-ribose 1-phosphate 1,5-phosphomutase (EC 5.4.2.7), encoded by g2889. Included by getKEGGModelFromOrganism (using HMMs)
- ATP + D-Glycerate <-> ADP + 2-Phospho-D-glycerate in the system. ATP:(R)-glycerate 2-phosphotransferase (EC 2.7.1.165), encoded by g1238 or g3358. Included by getKEGGModelFromOrganism (using HMMs)